One subsystem of output (mishakula-group/BioEMMA_article), a genome-scale metabolic model of an organism or community that the file does not name: 8 reactions and 16 genes.

- NADP + Ethanol <-> H+ + NADPH + Acetaldehyde in the cytosol. Ethanol:NADP+ oxidoreductase (EC 1.1.1.2), encoded by BJKHBEAE_00207 or BJKHBEAE_00851 or BJKHBEAE_01254 or BJKHBEAE_01515 or BJKHBEAE_02770 or BJKHBEAE_02963 or BJKHBEAE_03340 or BJKHBEAE_03497 or BJKHBEAE_03505 or BJKHBEAE_03506 or BJKHBEAE_03808. KEGG R00746; MetaNetX MNXR95726.
- NADP + Glycerol <-> H+ + NADPH + D-Glyceraldehyde in the cytosol. Glycerol:NADP+ oxidoreductase (EC 1.1.1.21), encoded by BJKHBEAE_00207 or BJKHBEAE_00851 or BJKHBEAE_01254 or BJKHBEAE_01515 or BJKHBEAE_02485 or BJKHBEAE_02770 or BJKHBEAE_02963 or BJKHBEAE_03340 or BJKHBEAE_03497 or BJKHBEAE_03505 or BJKHBEAE_03506 or BJKHBEAE_03808. KEGG R01041; MetaNetX MNXR95711.
- 2-Dehydro-3-deoxy-L-pentonate <-> Pyruvate + Glycolaldehyde in the cytosol. 2-dehydro-3-deoxy-L-pentonate glycolaldehyde-lyase (pyruvate-forming) (EC 4.1.2.28), encoded by BJKHBEAE_02199 or BJKHBEAE_04281. KEGG R01784; MetaNetX MNXR107169.
- 2-Dehydro-3-deoxy-D-xylonate <-> Pyruvate + Glycolaldehyde in the cytosol. 2-dehydro-3-deoxy-D-pentonate glycolaldehyde-lyase (pyruvate-forming) (EC 4.1.2.28), encoded by BJKHBEAE_02199 or BJKHBEAE_04281. KEGG R01782; MetaNetX MNXR107168.
- NADPH + Mevaldate -> NADP + Mevalonic acid in the cytosol. (R)-Mevalonate:NADP+ oxidoreductase (EC 1.1.1.2), encoded by BJKHBEAE_00207 or BJKHBEAE_00851 or BJKHBEAE_01254 or BJKHBEAE_01515 or BJKHBEAE_02770 or BJKHBEAE_02963 or BJKHBEAE_03340 or BJKHBEAE_03497 or BJKHBEAE_03505 or BJKHBEAE_03506 or BJKHBEAE_03808. KEGG R02247; MetaNetX MNXR107404.
- D-Xylonate -> H2O + 2-Dehydro-3-deoxy-D-xylonate in the cytosol. D-Xylonate hydro-lyase (EC 4.2.1.82), encoded by BJKHBEAE_02198 or BJKHBEAE_04280. KEGG R02429; MetaNetX MNXR107501.
- NADP + Tryptophol <-> H+ + NADPH + Indoleacetaldehyde in the cytosol. indole-3-ethanol:NADP+ oxidoreductase (EC 1.1.1.2), encoded by BJKHBEAE_00207 or BJKHBEAE_00851 or BJKHBEAE_01254 or BJKHBEAE_01515 or BJKHBEAE_02770 or BJKHBEAE_02963 or BJKHBEAE_03340 or BJKHBEAE_03497 or BJKHBEAE_03505 or BJKHBEAE_03506 or BJKHBEAE_03808. KEGG R02680; MetaNetX MNXR107662.
- NADP + 6-Hydroxyhexanoate <-> H+ + NADPH + 6-Oxohexanoate in the cytosol. 6-Hydroxyhexanoate:NADP+ oxidoreductase (EC 1.1.1.2), encoded by BJKHBEAE_00207 or BJKHBEAE_00851 or BJKHBEAE_01254 or BJKHBEAE_01515 or BJKHBEAE_02770 or BJKHBEAE_02963 or BJKHBEAE_03340 or BJKHBEAE_03497 or BJKHBEAE_03505 or BJKHBEAE_03506 or BJKHBEAE_03808. KEGG R05231; MetaNetX MNXR109407.

Subsystem: ethylene glycol biosynthesis (engineered)